. (ModelSEED/MicrobiomeNotebooks): Cysteine and methionine metabolism
Organism: Alistipes finegoldii DSM 17242
14 reactions and 10 genes.
The model file names no subsystems; reactions are grouped by the subsystem or pathway that their identifiers have in BiGG, VMH, KEGG or MetaCyc, so a group may be only a fragment of its pathway.

reaction | equation | compartment | EC | gene rule | PMID
O4-succinyl-L-homoserine:hydrogen sulfide S-(3-amino-3-carboxypropyl)transferase | H2S + O-Succinyl-L-homoserine -> Succinate + Homocysteine | cytosol | 2.5.1.-, 2.5.1.48 | LHJMMB_16195 | -
5-Methyltetrahydrofolate:L-homocysteine S-methyltransferase | Homocysteine + 5-Methyltetrahydrofolate <-> L-Methionine + Tetrahydrofolate | cytosol | 2.1.1.13 | LHJMMB_02055 | -
ATP:L-methionine S-adenosyltransferase | H2O + ATP + L-Methionine -> Phosphate + PPi + S-Adenosyl-L-methionine + H+ | cytosol | 2.5.1.6 | LHJMMB_01970 | -
L-methionine:oxidized-thioredoxin S-oxidoreductase | H2O + L-Methionine + trdox <-> L-Methionine S-oxide + trdrd | cytosol | 1.8.4.13, 1.8.4.14 | LHJMMB_15080 | -
O-acetyl-L-homoserine acetate-lyase (L-homocysteine forming) | H2S2O3 + O-Acetyl-L-homoserine + trdrd -> Acetate + H+ + Sulfite + Homocysteine + trdox | cytosol | - | LHJMMB_16195 | -
O3-Acetyl-L-serine acetate-lyase (adding hydrogen sulfide) | H2S2O3 + O-Acetyl-L-serine <-> Acetate + H+ + S-sulfocysteine | cytosol | 2.5.1.47, 2.5.1.48 | LHJMMB_10480 | -
Acetyl-CoA:L-homoserine O-acetyltransferase | Acetyl-CoA + L-Homoserine -> CoA + O-Acetyl-L-homoserine | cytosol | 2.3.1.31 | LHJMMB_16200 | -
O-acetyl-L-homoserine:hydrogen sulfide S-(3-amino-3-carboxypropyl)transferase | H2S + O-Acetyl-L-homoserine -> Acetate + Homocysteine | cytosol | 2.5.1.49, 4.2.99.10 | LHJMMB_16195 | -
S-Adenosyl-L-homocysteine hydrolase | H2O + S-Adenosyl-homocysteine -> Homocysteine + Adenosine | cytosol | 3.3.1.1 | LHJMMB_12295 | -
L-Cysteate:2-oxoglutarate aminotransferase | 2-Oxoglutarate + L-Cysteate <-> L-Glutamate + 3-Sulfopyruvate | cytosol | 2.6.1.1 | LHJMMB_02420 or LHJMMB_10220 or LHJMMB_15220 | -
L-Cysteine:2-oxoglutarate aminotransferase | 2-Oxoglutarate + L-Cysteine <-> L-Glutamate + Mercaptopyruvate | cytosol | 2.6.1.1, 2.6.1.3 | LHJMMB_02420 or LHJMMB_10220 or LHJMMB_15220 | -
acetyl-CoA:L-serine O-acetyltransferase | Acetyl-CoA + L-Serine -> CoA + O-Acetyl-L-serine | cytosol | 2.3.1.30 | - | -
O3-acetyl-L-serine:hydrogen-sulfide 2-amino-2-carboxyethyltransferase | H2S + O-Acetyl-L-serine -> Acetate + L-Cysteine | cytosol | 2.5.1.47, 2.5.1.65 | LHJMMB_10480 or LHJMMB_10480 | -
O-Succinyl-L-homoserine succinate-lyase (adding cysteine) | L-Cysteine + O-Succinyl-L-homoserine -> Succinate + H+ + (2R)-2-azaniumyl-4-{[(2R)-2-azaniumyl-2-carboxylatoethyl]sulfanyl}butanoate | cytosol | 2.5.1.48, 4.2.99.9 | LHJMMB_16195 | -

Genes: LHJMMB_10480, LHJMMB_16195, LHJMMB_01970, LHJMMB_02420, LHJMMB_10220, LHJMMB_15220, LHJMMB_15080, LHJMMB_16200, LHJMMB_02055, LHJMMB_12295